Alternate Carbon Metabolism in Hydrotalea flava
Subsystem of EMBL GEMs Hydrotalea flava, a genome-scale metabolic model of Hydrotalea flava. It holds 42 reactions and 18 genes.
The model file names no subsystems; reactions are grouped by the subsystem or pathway that their identifiers have in BiGG, VMH, KEGG or MetaCyc, so a group may be only a fragment of its pathway.

1. S-Propane-1,2-diol facilitated transport (12PPDt)
   (S)-Propane-1,2-diol [extracellular space] <-> (S)-Propane-1,2-diol [cytosol]

2. Lacaldehyde reductase (S-propane-1,2-diol forming) (LCARS), EC 1.1.1.77
   H+ + L-Lactaldehyde + NADH <-> (S)-Propane-1,2-diol + NAD+  (cytosol)
   Genes: WP_075051663.1

3. Acetate-CoA ligase (ADP-forming) (ACCOAL), EC 6.2.1.13
   ATP + CoA + Propionate (n-C3:0) -> ADP + Phosphate + Propanoyl-CoA  (cytosol)

4. Pyruvate synthase (POR3b)
   2-Oxobutanoate + CoA + Ferredoxin (oxidized form 4:2) <-> CO2 + H+ + Propanoyl-CoA + Ferredoxin (reduced form 4:2)  (cytosol)

5. Butyraldehyde:ferredoxin oxidoreductase (BUTAFDOR)
   Butanal + H2O + Ferredoxin (oxidized form 4:2) <-> Butyrate (n-C4:0) + 3 H+ + Ferredoxin (reduced form 4:2)  (cytosol)

6. 3-methyl-2-oxopentanoate dehydrogenase (ferredoxin) (VOR3b)
   (S)-3-Methyl-2-oxopentanoate + CoA + Ferredoxin (oxidized form 4:2) <-> CO2 + H+ + 2-Methylbutanoyl-CoA + Ferredoxin (reduced form 4:2)  (cytosol)

7. Alcohol dehydrogenase (methanol) (ALCD1), EC 1.1.1.244
   Methanol + NAD+ <-> Formaldehyde + H+ + NADH  (cytosol)
   Genes: WP_075051663.1

8. Alcohol dehydrogenase (glycerol) (ALCD19), EC 1.1.1.72
   D-Glyceraldehyde + H+ + NADH <-> Glycerol + NAD+  (cytosol)

9. Glycerol kinase (GLYK), EC 2.7.1.30
   ATP + Glycerol -> ADP + Glycerol 3-phosphate + H+  (cytosol)
   Genes: WP_075051776.1

10. Glycerol-3-phosphate dehydrogenase (NADP) (G3PD2), EC 1.1.1.94
   Glycerol 3-phosphate + NADP+ <-> Dihydroxyacetone phosphate + H+ + NADPH  (cytosol)
   Genes: WP_075051658.1

11. Glycerol-3-phosphatase (G3PT), EC 3.1.3.21
   Glycerol 3-phosphate + H2O -> Glycerol + Phosphate  (cytosol)
   Genes: WP_075051673.1

12. Alcohol dehydrogenase (butanol) (ALCD4), EC 1.1.1, 1.1.1.-
   NAD+ + Butanol <-> Butanal + H+ + NADH  (cytosol)
   Genes: WP_075051663.1

13. Allantoate amidohydrolase (ALLTAMH), EC 3.5.3.9
   Allantoate + 2 H+ + 2 H2O -> CO2 + 2 Ammonium + (-)-Ureidoglycolate  (cytosol)

14. L-fucose isomerase (ARABDI), EC 5.3.1.3
   D Arabinose <-> D-Ribulose  (cytosol)
   Genes: WP_074418282.1

15. Arginine deiminase (ARGDr), EC 3.5.3.6
   L-Arginine + H2O -> L-Citrulline + Ammonium  (cytosol)

16. Fatty acid oxidation (Butanoyl-CoA ) (FAO4)
   Butanoyl-CoA + FAD + H2O + NAD+ -> Acetoacetyl-CoA + FADH2 + H+ + NADH  (cytosol)

17. Galactokinase (GALKr), EC 2.7.1.6
   ATP + D-Galactose <-> ADP + Alpha-D-Galactose 1-phosphate + H+  (cytosol)

18. UDPglucose--hexose-1-phosphate uridylyltransferase (UGLT), EC 2.7.7.12
   Alpha-D-Galactose 1-phosphate + UDPglucose <-> D-Glucose 1-phosphate + UDPgalactose  (cytosol)

19. Phosphoglucomutase (PGMT), EC 5.4.2.5
   D-Glucose 1-phosphate <-> D-Glucose 6-phosphate  (cytosol)
   Genes: WP_074418020.1

20. UDPglucose 4-epimerase (UDPG4E), EC 5.1.3.2
   UDPglucose <-> UDPgalactose  (cytosol)
   Genes: WP_074420711.1 or WP_075051512.1 or WP_075051795.1

21. Hydroxypyruvate isomerase (HPYRI), EC 5.3.1.22
   Hydroxypyruvate <-> 2-Hydroxy-3-oxopropanoate  (cytosol)
   Genes: WP_074419304.1

22. Tartronate semialdehyde reductase (TRSARr), EC 1.1.1.60
   2-Hydroxy-3-oxopropanoate + H+ + NADH <-> (R)-Glycerate + NAD+  (cytosol)

23. L-idonate 5-dehydrogenase (IDOND), EC 1.1.1.366
   5-Dehydro-D-gluconate + H+ + NADH <-> L-Idonate + NAD+  (cytosol)

24. Ketoinositol reductase (INOSR)
   Myo-Inositol + NADP+ <-> H+ + NADPH + 2-Inosose  (cytosol)
   Genes: WP_081299058.1

25. Mannose-6-phosphate isomerase (MAN6PI), EC 5.3.1.8
   D-Mannose 6-phosphate <-> D-Fructose 6-phosphate  (cytosol)
   Genes: WP_075051657.1

26. D-fructose 6-phosphate phosphatase (F6PP)
   D-Fructose 6-phosphate + H2O -> D-Fructose + Phosphate  (cytosol)
   Genes: WP_075051673.1

27. Xylose isomerase (XYLI2), EC 5.3.1.5
   D-Glucose <-> D-Fructose  (cytosol)
   Genes: WP_075051585.1

28. 2-methylcitrate dehydratase (MCITD), EC 4.2.1.79
   2-Methylcitrate -> Cis-2-Methylaconitate + H2O  (cytosol)

29. 2-methylisocitrate dehydratase (MICITDr), EC 4.2.1.99
   Cis-2-Methylaconitate + H2O <-> Methylisocitrate  (cytosol)
   Genes: WP_075051557.1

30. Maltodextrin glucosidase (maltoheptaose) (MLTG5), EC 3.2.1.20
   H2O + Maltoheptaose -> D-Glucose + Maltohexaose  (cytosol)
   Genes: WP_081299021.1

31. Maltodextrin glucosidase (maltohexaose) (MLTG4), EC 3.2.1.20
   H2O + Maltohexaose -> D-Glucose + Maltopentaose  (cytosol)
   Genes: WP_081299021.1

32. Maltodextrin glucosidase (maltopentaose) (MLTG3), EC 3.2.1.74
   H2O + Maltopentaose -> D-Glucose + Maltotetraose  (cytosol)
   Genes: WP_081299021.1

33. Maltodextrin glucosidase (maltotetraose) (MLTG2)
   H2O + Maltotetraose -> D-Glucose + Maltotriose  (cytosol)
   Genes: WP_081299021.1 or WP_081299031.1

34. Maltodextrin glucosidase (maltotriose) (MLTG1), EC 3.2.1.20
   H2O + Maltotriose -> D-Glucose + Maltose  (cytosol)
   Genes: WP_081299021.1 or WP_081299031.1

35. Maltose trehalose isomerase (MTI), EC 5.4.99.16
   Trehalose <-> Maltose  (cytosol)
   Genes: WP_081299031.1

36. Methylmalonyl-CoA mutase (MMM2), EC 5.4.99.2
   Succinyl-CoA -> (R)-Methylmalonyl-CoA  (cytosol)

37. Methylmalonyl-CoA epimerase (MME), EC 5.1.99.1
   (R)-Methylmalonyl-CoA <-> (S)-Methylmalonyl-CoA  (cytosol)
   Genes: WP_074418179.1

38. Sucrose hydrolyzing enzyme (SUCR), EC 3.2.1.48
   H2O + Sucrose -> D-Fructose + D-Glucose  (cytosol)
   Genes: WP_081299021.1

39. Trehalose-6-phosphate hydrolase (TRE6PH), EC 3.2.1.93
   H2O + Alpha,alpha'-Trehalose 6-phosphate -> D-Glucose 6-phosphate + D-Glucose  (cytosol)
   Genes: WP_081299021.1 or WP_081299031.1

40. Alpha,alpha-trehalase (TREH), EC 3.2.1.28
   H2O + Trehalose -> 2 D-Glucose  (cytosol)

41. Xylose isomerase (XYLI1), EC 5.3.1.5
   D-Xylose <-> D-Xylulose  (cytosol)
   Genes: WP_075051585.1

42. Xylulokinase (XYLK), EC 2.7.1.17
   ATP + D-Xylulose -> ADP + H+ + D-Xylulose 5-phosphate  (cytosol)
   Genes: WP_075051584.1

Genes: WP_075051663.1, WP_074418282.1, WP_075051673.1, WP_075051658.1, WP_075051776.1, WP_074419304.1, WP_081299058.1, WP_075051657.1, WP_075051557.1, WP_081299021.1, WP_081299031.1, WP_074418179.1, WP_074418020.1, WP_074420711.1, WP_075051512.1, WP_075051795.1, WP_075051585.1, WP_075051584.1